One subsystem of m9-EX_glc_e:7.44Context_Model (extrevaro/e-merlin), a genome-scale metabolic model of Pseudomonas putida KT2440: 15 reactions and 14 genes.
The model file names no subsystems; reactions are grouped by the subsystem or pathway that their identifiers have in BiGG, VMH, KEGG or MetaCyc, so a group may be only a fragment of its pathway.

reaction | equation | compartment | EC | gene rule | PMID
UDP N acetylglucosamine acyltransferase  hydroxydecanoyl | (R)-3-Hydroxydecanoyl-[acyl-carrier protein] + UDP-N-acetyl-D-glucosamine <=> Acyl carrier protein + UDP 3 O 3 hydroxydecanoyl N acetylglucosamine | cytosol | - | PP_1603 and PP_1915 | -
UDP 3 O acetylglucosamine deacetylase  hydroxydecanoil | H2O + UDP 3 O 3 hydroxydecanoyl N acetylglucosamine => Acetate + UDP 3 O 3 hydroxydecanoyl D glucosamine | cytosol | - | PP_1343 | -
UDP 3 O  3 hydroxymyristoyl glucosamine acyltransferase | (R)-3-Hydroxydodecanoyl-[acyl-carrier protein] + UDP 3 O 3 hydroxydecanoyl D glucosamine => Acyl carrier protein + H+ + UDP 2 3 3 hydroxydode decanoyl glucosamine | cytosol | - | PP_1601 | -
Lipid A disaccaride synthase | 2 3 3 hydroxydode decanoyl beta D glucosaminyl 1 phosphate + UDP 2 3 3 hydroxydode decanoyl glucosamine => H+ + Lipid A Disaccharide dode and decanoyl + UDP C9H11N2O12P2 | cytosol | - | PP_1604 | -
Tetraacyldisaccharide 4 kinase | ATP C10H12N5O13P3 + Lipid A Disaccharide dode and decanoyl => ADP C10H12N5O10P2 + H+ + Lipid IV A pseudomonas 2 3 2 3 Bis beta hydroxydeca dodecayl D glucosaminyl 1 6 beta D glucosamine 1 4 bisphosphate | cytosol | - | PP_1900 | -
Endotoxin Synthesis  lauroyl transferase kdo independent | Dodecanoyl-ACP (n-C12:0ACP) + Lipid IV A pseudomonas 2 3 2 3 Bis beta hydroxydeca dodecayl D glucosaminyl 1 6 beta D glucosamine 1 4 bisphosphate => Acyl carrier protein + Lipid IV A with laurate | cytosol | - | PP_0063 or PP_1735 | -
Endotoxin Synthesis  myristoyl transferase  2  kdo independent | Dodecanoyl-ACP (n-C12:0ACP) + Lipid IV A with laurate => Acyl carrier protein + Lipid A without kdo | cytosol | - | PP_0063 or PP_1735 | -
3 deoxy D manno octulosonic acid transferase | CMP-3-deoxy-D-manno-octulosonate + Lipid IV A pseudomonas 2 3 2 3 Bis beta hydroxydeca dodecayl D glucosaminyl 1 6 beta D glucosamine 1 4 bisphosphate => CMP C9H12N3O8P + H+ + KDO lipid IV A pseudomonas | cytosol | - | PP_4928 | -
3 deoxy D manno octulosonic acid transferase | CMP-3-deoxy-D-manno-octulosonate + KDO lipid IV A pseudomonas => CMP C9H12N3O8P + H+ + KDO 2 lipid IV A pseudomonas | cytosol | - | PP_4928 | -
Endotoxin Synthesis  lauroyl transferase | Dodecanoyl-ACP (n-C12:0ACP) + KDO 2 lipid IV A pseudomonas => Acyl carrier protein + KDO 2 lipid IV A kt with laurate | cytosol | - | PP_0063 or PP_1735 | -
Endotoxin Synthesis  myristoyl transferase | Dodecanoyl-ACP (n-C12:0ACP) + KDO 2 lipid IV A kt with laurate => Acyl carrier protein + KDO 2 lipid A | cytosol | - | PP_0063 or PP_1735 | -
Kdo 2  hexa acyl lipid A hydroxylase | 2 2-Oxoglutarate + KDO 2 lipid A + 2 O2 => 2 CO2 + KDO 2 lipid A hydroxilated + 2 Succinate | cytosol | - | PP_2423 or PP_4570 | -
Heptosyltransferase I  LPS core synthesis | ADP-L-glycero-D-manno-heptose + KDO 2 lipid A hydroxilated => ADP C10H12N5O10P2 + H+ + Heptosyl kdo2 lipidA from pseudomonas | cytosol | - | PP_0342 | -
Heptosyltransferase II  LPS core synthesis | ADP-L-glycero-D-manno-heptose + Heptosyl kdo2 lipidA from pseudomonas => ADP C10H12N5O10P2 + H+ + Heptosyl heptosyl kdo2 lipidA from pseudomonas | cytosol | - | PP_0341 | -
UDP sugar hydrolase pseudomonas specific | H2O + UDP 2 3 3 hydroxydode decanoyl glucosamine => 2 H+ + 2 3 3 hydroxydode decanoyl beta D glucosaminyl 1 phosphate + UMP C9H11N2O9P | cytosol | - | PP_2902 | -

Genes: PP_0063, PP_1735, PP_0342, PP_0341, PP_2423, PP_4570, PP_1604, PP_4928, PP_1900, PP_1601, PP_1603, PP_1915, PP_1343, PP_2902

Subsystem: Cell Envelope Biosynthesis, Lipid A Biosynthesis